One subsystem of Path2Models BMID000000142515, a genome-scale metabolic model of Hydrogenobacter thermophilus (strain DSM 6534 / IAM 12695 / TK-6): 9 reactions and 6 genes.
The model assigns no subsystems; reactions are grouped by the KEGG pathway of their KEGG reaction, so a group may be only a fragment of its pathway. Arrows are two-way because the pipeline did not curate directions.

1. pyridoxine 5'-phosphate synthase, EC 2.6.99.2
   H(+) + 2 H2O + pyridoxine 5'-phosphate(2-) + phosphate <=> 3-ammonio-2-oxopropyl phosphate(1-) + 1-deoxy-D-xylulose 5-phosphate(2-)  (intracellular)
   Genes: Hydth_0270

2. R07406, EC 1.1.1.262
   2 H(+) + (2S)-2-amino-3-oxo-4-(phosphonatooxy)butanoate <=> 3-ammonio-2-oxopropyl phosphate(1-) + CO(2)  (intracellular)

3. Pyridoxine 5-phosphate:oxygen oxidoreductase, EC 1.4.3.5
   dioxygen + pyridoxine 5'-phosphate(2-) <=> pyridoxal 5'-phosphate + hydrogen peroxide  (intracellular)

4. Pyridoxamine-5'-phosphate:2-oxoglutarate aminotransferase, EC 2.6.1.54, 4.1.3.38
   pyruvate + pyridoxamine 5'-phosphate(1-) <=> D-alanine zwitterion + pyridoxal 5'-phosphate  (intracellular)
   Genes: MetaCyc_GC72_1341_MONOMER

5. O-Phospho-4-hydroxy-L-threonine phospho-lyase (adding water), EC 4.2.3.1
   H2O + 4-(phosphonooxy)-L-threonine <=> 4-hydroxy-L-threonine + phosphate  (intracellular)
   Genes: Hydth_1358 or Hydth_1407

6. NAD-dependent threonine 4-phosphate dehydrogenase, EC 1.1.1.262
   2 H(+) + NADH(2-) + (2S)-2-amino-3-oxo-4-(phosphonatooxy)butanoate <=> 4-(phosphonooxy)-L-threonine + NAD(+)  (intracellular)
   Genes: Hydth_0584 or MetaCyc_GC72_1848_MONOMER

7. 4-phospho-D-erythronate:NAD+ 2-oxidoreductase, EC 1.1.1.290
   H(+) + NADH(2-) + (R)-3-hydroxy-2-oxo-4-(phosphonatoooxy)butanoate <=> 4-O-phosphonato-D-erythronate(3-) + NAD(+)  (intracellular)

8. D-erythrose 4-phosphate:NAD+ oxidoreductase, EC 1.2.1.72
   H2O + D-erythrose 4-phosphate(2-) + NAD(+) <=> 2 H(+) + NADH(2-) + 4-O-phosphonato-D-erythronate(3-)  (intracellular)

9. O-Phospho-4-hydroxy-L-threonine:2-oxoglutarate aminotransferase, EC 2.6.1.52
   2-oxoglutarate + 4-(phosphonooxy)-L-threonine <=> (R)-3-hydroxy-2-oxo-4-(phosphonatoooxy)butanoate + L-glutamate  (intracellular)

Subsystem: Vitamin B6 metabolism